De Novo Triacylglycerol Biosynthesis TG(18:2(9Z,12Z)/18:3(9Z,12Z,15Z)/18:2(9Z,12Z)) (SMP0173080)

Organism: Rattus norvegicus
Category: Metabolite Pathway / Metabolic
Propagated by homology from SMP0024352

Summary:
A triglyceride (TG, triacylglycerol, TAG, or triacylglyceride) is an ester derived from glycerol and three fatty acids. Triglycerides are the main constituents of body fat in humans and other animals, as well as vegetable fat. They are also present in the blood to enable the bidirectional transference of adipose fat and blood glucose from the liver, and are a major component of human skin oils. (Wikipedia) De novo biosynthesis of triglycerides is also known as the phosphatidic acid pathway, and it is mainly associated with the liver and adipose tissue. All membrane-localized enzymes are coloured dark green in the image. First, dihydroxyacetone phosphate (or glycerone phosphate) from glycolysis is used by the cytosolic enzyme glycerol-3-phosphate dehydrogenase [NAD(+)] to synthesize sn-glycerol 3-phosphate. Second, the mitochondrial outer membrane enzyme glycerol-3-phosphate acyltransferase esterifies an acyl-group to the sn-1 position of sn-glycerol 3-phosphate to form 1-acyl-sn-glycerol 3-phosphate (lysophosphatidic acid or LPA). The next three steps are localized to the endoplasmic reticulum membrane. The enzyme 1-acyl-sn-glycerol-3-phosphate acyltransferase converts LPA into phosphatidic acid (1,2-diacyl-sn-glycerol 3-phosphate) by esterifying an acyl-group to the sn-2 position of the glycerol backbone. Next, magnesium-dependent phosphatidate phosphatase catalyzes the conversion of phosphatidic acid into diacylglycerol. Last, the enzyme diacylglycerol O-acyltransferase synthesizes triacylglycerol from diacylglycerol and a fatty acyl-CoA.

Proteins:
Glycerol-3-phosphate dehydrogenase [NAD(+)], cytoplasmic (Gpd1, Q5I0F4)

Metabolites:
Coenzyme A; DG(18:2(9Z,12Z)/18:3(9Z,12Z,15Z)/0:0); Dihydroxyacetone phosphate; Glycerol 3-phosphate; Hydrogen Ion; Linoleoyl-CoA; LysoPA(18:2(9Z,12Z)/0:0); NAD; NADH; PA(18:2(9Z,12Z)/18:3(9Z,12Z,15Z)); Phosphate; TG(18:2(9Z,12Z)/18:3(9Z,12Z,15Z)/18:2(9Z,12Z)); Water; α-Linolenoyl-CoA

Reactions among these elements:
1. Dihydroxyacetone phosphate + NADH => Glycerol 3-phosphate + NAD; catalyst: Glycerol-3-phosphate dehydrogenase [NAD(+)], cytoplasmic
2. Linoleoyl-CoA + Glycerol 3-phosphate => Coenzyme A + LysoPA(18:2(9Z,12Z)/0:0); catalyst: Glycerol-3-phosphate acyltransferase (Gpat2), glycerol-3-phosphate acyltransferase
3. LysoPA(18:2(9Z,12Z)/0:0) + α-Linolenoyl-CoA => Coenzyme A + PA(18:2(9Z,12Z)/18:3(9Z,12Z,15Z)); catalyst: 1-Acyl-sn-glycerol-3-phosphate acyltransferase
4. PA(18:2(9Z,12Z)/18:3(9Z,12Z,15Z)) + Water => DG(18:2(9Z,12Z)/18:3(9Z,12Z,15Z)/0:0) + Phosphate; catalyst: Phosphatidate phosphatase
5. DG(18:2(9Z,12Z)/18:3(9Z,12Z,15Z)/0:0) + Linoleoyl-CoA => TG(18:2(9Z,12Z)/18:3(9Z,12Z,15Z)/18:2(9Z,12Z)) + Coenzyme A; catalyst: Diacylglycerol O-acyltransferase

References:
PMID 15057822, PMID 22673903